AGORA 1.03 Clostridium innocuum 2959: Vitamin B2 metabolism
Organism: Clostridium innocuum 2959
5 reactions and 4 genes.

reaction | equation | compartment | EC | gene rule | PMID
flavin reductase (NAD) | proton + Nicotinamide adenine dinucleotide - reduced + Riboflavin => Nicotinamide adenine dinucleotide + Reduced riboflavin | cytosol | 1.5.1.36, 1.5.1.41 | g.32468.CDS.1966 | -
GTP diphosphokinase | ATP + GTP => AMP + Guanosine 3-diphosphate 5-triphosphate + proton | cytosol | 2.7.6.5 | g.32468.CDS.3610 | -
5-Nucleotidase (dTMP) | Water + NMN => hydrogenphosphate + N-Ribosylnicotinamide | cytosol | 3.1.3.35, 3.1.3.5, 3.1.3.89 | g.32468.CDS.3765 | -
Riboflavin Kinase | ATP + Riboflavin => ADP + FMN + proton | cytosol | 2.7.1.26 | 999413.4.peg.3604 | -
FMN Adenylyltransferase | ATP + FMN + proton => Flavin adenine dinucleotide oxidized + Diphosphate | cytosol | 2.7.7.2 | 999413.4.peg.3604 | -